. (ModelSEED/MicrobiomeNotebooks): genome-scale metabolic model of Oscillibacter sp. KLE 1728
File Oscillibacter-sp-KLE-1728-MAF-2 in the GitHub repository ModelSEED/MicrobiomeNotebooks.

The model has 1131 reactions, 1060 metabolites and 784 genes. Metabolites by compartment: cytosol 963, extracellular 97.
The model file names no subsystems; reactions are grouped by the subsystem or pathway that their identifiers have in BiGG, VMH, KEGG or MetaCyc, so a group may be only a fragment of its pathway.

Subsystems (reactions, genes):
- Reactions with no subsystem: 237, 202
- Transport: 108, 137
- Exchange and demand reactions: 99, 0
- Purine metabolism: 67, 50
- Pyrimidine metabolism: 65, 44
- Fatty acid biosynthesis: 37, 13
- Porphyrin and chlorophyll metabolism: 25, 18
- Cysteine and methionine metabolism: 23, 21
- Glycine, serine and threonine metabolism: 19, 25
- Phenylalanine, tyrosine and tryptophan biosynthesis: 19, 10
- Fatty acid elongation: 18, 4
- Glycolysis / Gluconeogenesis: 17, 35
- Arginine and proline metabolism: 16, 22
- Lysine biosynthesis: 16, 12
- Nicotinate and nicotinamide metabolism: 16, 13
- Alanine, aspartate and glutamate metabolism: 14, 30
- Pantothenate and CoA biosynthesis: 12, 10
- Galactose metabolism: 11, 6
- Valine, leucine and isoleucine biosynthesis: 11, 13
- Fatty Acid Degradation: 11, 5
- Citrate cycle (TCA cycle): 10, 12
- Histidine metabolism: 10, 10
- Riboflavin metabolism: 10, 5
- Amino sugar and nucleotide sugar metabolism: 10, 9
- Terpenoid backbone biosynthesis: 10, 7
- Glyoxylate and dicarboxylate metabolism: 9, 10
- Methane metabolism: 9, 2
- Glycerophospholipid metabolism: 9, 2
- One carbon pool by folate: 9, 7
- Pyruvate metabolism: 9, 11
- Thiamine metabolism: 8, 6
- Pentose phosphate pathway: 8, 12
- Peptidoglycan biosynthesis: 7, 6
- Pentose and glucuronate interconversions: 7, 9
- Valine, leucine and isoleucine degradation: 7, 5
- Folate biosynthesis: 7, 2
- Propanoate metabolism: 7, 22
- Benzoate degradation: 6, 5
- biotin biosynthesis I: 6, 6
- methanofuran biosynthesis: 6, 0
- Glycerolipid metabolism: 5, 5
- Butanoate metabolism: 5, 7
- molybdenum cofactor biosynthesis: 5, 5
- Vitamin B6 metabolism: 5, 4
- Starch and sucrose metabolism: 4, 3
- Ascorbate and aldarate metabolism: 4, 6
- Fructose and mannose metabolism: 4, 10
- archaetidylserine and archaetidylethanolamine biosynthesis: 4, 0
- Tyrosine metabolism: 3, 3
- Taurine and hypotaurine metabolism: 3, 2
- Phenylalanine metabolism: 3, 9
- Carbon fixation in photosynthetic organisms: 3, 5
- Streptomycin biosynthesis: 3, 5
- D-Glutamine and D-glutamate metabolism: 3, 3
- Tryptophan metabolism: 3, 1
- beta-Alanine metabolism: 3, 0
- superpathway of chorismate metabolism: 2, 1
- Phosphonate and phosphinate metabolism: 2, 2
- Lipoic acid metabolism: 2, 1
- Biotin metabolism: 2, 1
- Inositol phosphate metabolism: 2, 5
- adenosylcobalamin biosynthesis II (aerobic): 2, 1
- D-Alanine metabolism: 2, 5
- bis(guanylyl molybdenum cofactor) biosynthesis: 2, 1
- Lysine degradation: 2, 0
- coenzyme M biosynthesis I: 2, 0
- archaetidylinositol biosynthesis: 2, 0
- (aminomethyl)phosphonate degradation: 1, 1
- 2-deoxy-D-glucose 6-phosphate degradation: 1, 1
- poly(ribitol phosphate) wall teichoic acid biosynthesis I (B. subtilis): 1, 1
- L-lysine biosynthesis I: 1, 2
- superoxide radicals degradation: 1, 1
- Butirosin and neomycin biosynthesis: 1, 2
- Ubiquinone and other terpenoid-quinone biosynthesis: 1, 6
- rubber biosynthesis: 1, 1
- glycerol degradation V: 1, 1
- Glutathione metabolism: 1, 5
- superpathway of methylglyoxal degradation: 1, 1
- aerobic respiration I (cytochrome c): 1, 1
- acetoin degradation: 1, 5
- ophiobolin F biosynthesis: 1, 1
- Synthesis and degradation of ketone bodies: 1, 1
- Sulfur metabolism: 1, 2
- enterobacterial common antigen biosynthesis: 1, 1
- Selenocompound metabolism: 1, 1
- pyruvate fermentation to hexanol (engineered): 1, 4
- Aminobenzoate degradation: 1, 1
- Lipopolysaccharide biosynthesis: 1, 2
- 9-decynoate biosynthesis: 1, 2
- sedoheptulose bisphosphate bypass: 1, 1
- lactate biosynthesis (archaea): 1, 1
- base-degraded thiamine salvage: 1, 1
- cytidylyl molybdenum cofactor biosynthesis: 1, 1
- pyruvate fermentation to acetate and lactate I: 1, 5
- superpathway of branched chain amino acid biosynthesis: 1, 1
- ATP biosynthesis: 1, 7
- thiamine diphosphate biosynthesis I (E. coli): 1, 1
- prenylated FMNH2 biosynthesis: 1, 1
- guanylyl molybdenum cofactor biosynthesis: 1, 1
- methylerythritol phosphate pathway I: 1, 1
- 4-hydroxyphenylacetate degradation: 1, 1
- thioredoxin pathway: 1, 3
- autoinducer AI-2 degradation: 1, 1
- thiazole biosynthesis I (facultative anaerobic bacteria): 1, 1
- glycogen degradation I: 1, 1
- thiazole component of thiamine diphosphate biosynthesis I: 1, 5
- tetrahydromethanopterin biosynthesis: 1, 1
- Nitrogen metabolism: 1, 0
- aminopropanol phosphate biosynthesis II: 1, 0
- L-lysine degradation VII: 1, 0
- oxalate biosynthesis: 1, 0

Biomass reaction GramNegativeBiomass: 0.0332 DNA + 0.6256 Protein + 0.2202 mRNA + 0.00548423 CoM + 0.00548423 5-O-({[(2S)-1-{[(1S)-1-carboxylato-4-{[(1S)-1-carboxylato-4-{[(1S)-1,3-dicarboxylatopropyl]amino}-4-oxobutyl]amino}-4-oxobutyl]amino}-1-oxopropan-2-yl]oxy}phosphinato)-1-deoxy-1-(8-hydroxy-2,4-dioxo-2H-pyrimido[4,5-b]quinolin-3-id-10(4H)-yl)-D-ribitol + 0.00548423 Calomide + 0.00548423 HTP + 0.00548423 Tetrahydrofolate + 0.00548423 Acetyl-CoA + 0.00548423 CoA + 0.00548423 NAD + 0.00548423 NADH + 0.00548423 NADP + 0.00548423 NADPH + 0.00548423 Succinyl-CoA + 0.00548423 methanofuran b + 0.00548423 Putrescine + 0.00548423 Spermidine + 0.00548423 ACP + 0.0106068 2,3-bis-O-geranylgeranyl-sn-glycero-1-phosphoethanolamine + 0.0106068 (2S)-2,3-bis{[(3R,7R,11R)-3,7,11,15-tetramethylhexadecyl]oxy}propyl (1S,2R,3S,4S,5R,6R)-2,3,4,6-tetrahydroxy-5-(phosphonatooxy)cyclohexyl phosphate + 0.0106068 2,3-O-diphytanyl-sn-glycero-1-phospho-myo-inositol + 0.0106068 2,3-O-phytanyl-sn-glycero-1-phosphoethanolamine + 0.0106068 (2S,8S,12E,16E,20E)-2-azaniumyl-13,17,21,25-tetramethyl-5-oxido-8-{[(2E,6E,10E)-3,7,11,15-tetramethylhexadeca-2,6,10,14-tetraen-1-yl]oxy}-4,6,10-trioxa-5-phosphahexacosa-12,16,20,24-tetraen-1-oate 5-oxide + 0.0106068 (2S,8S,13R,17R,21R)-2-azaniumyl-13,17,21,25-tetramethyl-5-oxido-8-{[(3R,7R,11R)-3,7,11,15-tetramethylhexadecyl]oxy}-4,6,10-trioxa-5-phosphahexacosan-1-oate 5-oxide + 0.00432681 UDP-glucose + 0.00432681 UDP-galactose + 0.00432681 UDP-N-acetyl-D-galactosamine + 0.00432681 UDPglucuronate + 40 ATP + 40 H2O => 0.00548423 Dimethylbenzimidazole + 0.00548423 Cobinamide + 39.9945 ADP + 0.00548423 apo-ACP + 39.9945 Phosphate + 40 H+ + Biomass